EcanceriGB1 (maureencarey/paradigm): genome-scale metabolic model of an organism or community that the file does not name
File with_biomass_EcanceriGB1.xml in the GitHub repository maureencarey/paradigm.

The model has 685 reactions, 738 metabolites and 117 genes. Metabolites by compartment: cytosol 599, extracellular space 123, periplasm 9, mitochondrion 2, chloroplast 2, compartment x 1, compartment f 1, extracellular 1.
The model file names no subsystems; reactions are grouped by the subsystem or pathway that their identifiers have in BiGG, VMH, KEGG or MetaCyc, so a group may be only a fragment of its pathway.

Subsystems (reactions, genes):
- Exchange and demand reactions: 125, 0
- Glycerolipid metabolism: 98, 4
- Transport: 96, 13
- Glycerophospholipid metabolism: 40, 6
- Transport, extracellular: 37, 4
- Nucleotide Salvage Pathway: 31, 12
- Cofactor and Prosthetic Group Biosynthesis: 26, 14
- Reactions with no subsystem: 26, 12
- tRNA charging: 20, 23
- Galactolipids metabolism: 18, 1
- Cell Envelope Biosynthesis: 14, 5
- Pyrimidine metabolism: 14, 1
- Fatty acid activation: 8, 1
- Transport, Inner Membrane: 8, 2
- Membrane Lipid Metabolism: 8, 0
- Oxidative Phosphorylation: 6, 7
- Phospholipid Biosynthesis: 6, 6
- Alternate Carbon Metabolism: 6, 6
- Fatty acid biosynthesis: 6, 2
- Lipid & Cell Wall Metabolism: 4, 3
- Glycolysis / Gluconeogenesis: 4, 3
- Methionine Metabolism: 4, 2
- Fatty Acid Metabolism: 4, 1
- Cysteine Metabolism: 3, 5
- Cholesterol metabolism: 3, 2
- Pentose phosphate pathway: 3, 1
- Folate biosynthesis: 3, 1
- Biomass and maintenance functions: 2, 3
- Folate Metabolism: 2, 2
- ATP-driven transport: 2, 1
- Transport, chloroplast: 2, 2
- Lipids: 2, 2
- Purine and Pyrimidine Biosynthesis: 2, 4
- Glutathione metabolism: 2, 1
- Nucleotides: 2, 2
- Membrane Metabolism: 2, 1
- Sterol Metabolism: 2, 1
- Nucleotide Metabolism: 2, 2
- One carbon pool by folate: 2, 1
- Glutamate metabolism: 1, 1
- Transport, Peroxisomal: 1, 1
- iron metabolism: 1, 1
- Glycerolipid Synthesis: 1, 1
- Nitrogen metabolism: 1, 1
- ROS Detoxification: 1, 1
- Cofactor and Prosthetic Group Metabolism: 1, 2
- Transport, Mitochondrial: 1, 1
- Transport, mitochondria: 1, 1
- Amino sugar and nucleotide sugar metabolism: 1, 1
- Phosphate and sulfur: 1, 1
- Alanine and Aspartate Metabolism: 1, 1
- Glycine and Serine Metabolism: 1, 1
- Methylglyoxal Metabolism: 1, 1
- Aminosugars metabolism: 1, 1
- Fructose and mannose metabolism: 1, 1
- Purine metabolism: 1, 1
- Polyprenyl Metabolism: 1, 1
- Quinone Biosynthesis: 1, 1
- Nitrite metabolism: 1, 1
- Starch and sucrose metabolism: 1, 1
- Arginine and proline metabolism: 1, 1
- Anaplerotic Reactions: 1, 1
- Fatty Acid Degradation: 1, 1
- Central Metabolism: 1, 1
- Thiamin Biosynthesis: 1, 1
- Transport, flagella: 1, 1
- N-Glycan biosynthesis: 1, 1
- Alternate Carbon, Butanediol Metabolism: 1, 1
- Pyruvate metabolism;Glyoxylate metabolism: 1, 0
- Valine, leucine and isoleucine degradation: 1, 0
- Energy Metabolism: 1, 0
- Fatty acid synthesis: 1, 0
- ORN transport: 1, 0
- Amino acids and related molecules: 1, 0
- Channel-type facilitator: 1, 0
- Selenoamino acid metabolism: 1, 0
- Redox Metabolism: 1, 0
- Phosphoglycerolipid metabolism: 1, 0
- Intracellular demand: 1, 0

Biomass reaction generic_biomass: 0.1364 L-Alanine + 0.1349 L-Arginine + 0.6245 L-Asparagine + 0.2994 L-Aspartate + 60.01 ATP + 0.0674 L-Cysteine + 0.1353 L-Glutamine + 0.3505 L-Glutamate + 0.1827 Glycine + 0.1063 L-Histidine + 0.3566 L-Isoleucine + 0.3405 L-Leucine + 0.5124 L-Lysine + 0.1019 L-Methionine + 0.1823 L-Phenylalanine + 0.1085 L-Proline + 0.3055 L-Serine + 0.2045 L-Threonine + 0.02095 L-Tryptophan + 0.1379 L-Tyrosine + 0.203 L-Valine => 59.81 ADP + biomass + 59.81 H+ + 59.806 Phosphate

Biomass reaction protein aggregate reaction for biomass: 0.1364 L-Alanyl-tRNA(Ala) + 0.1349 L-Arginyl-tRNA(Arg) + 0.6245 L-Asparaginyl-tRNA(Asn) + 0.2994 L-Aspartyl-tRNA(Asp) + 0.0674 L-Cysteinyl-tRNA(Cys) + 0.1 N Formylmethionyl tRNA + 0.1353 L-Glutaminyl-tRNA(Gln) + 0.3505 L-Glutamyl-tRNA(Glu) + 0.1827 Glycyl-tRNA(Gly) + 0.1063 L-Histidyl-tRNA(His) + 0.3566 L-Isoleucyl-tRNA(Ile) + 0.3405 L-Leucyl-tRNA(Leu) + 0.5124 L-Lysine-tRNA (Lys) + 0.1019 L-Methionyl-tRNA (Met) + 0.1823 L-Phenylalanyl-tRNA(Phe) + 0.1085 L-Prolyl-tRNA(Pro) + 0.3055 L-Seryl-tRNA(Ser) + 0.2045 L-Threonyl-tRNA(Thr) + 0.02095 L-Tryptophanyl-tRNA(Trp) + 0.1379 L-Tyrosyl-tRNA(Tyr) + 0.203 L-Valyl-tRNA(Val) => protein